Path2Models BMID000000142462: Glycolysis / Gluconeogenesis
Organism: Methanomethylovorans hollandica (strain DSM 15978 / NBRC 107637 / DMS1)
31 reactions and 32 genes.
The model assigns no subsystems; reactions are grouped by the KEGG pathway of their KEGG reaction, so a group may be only a fragment of its pathway. Arrows are two-way because the pipeline did not curate directions.

- D-fructofuranose 1,6-bisphosphate(4-) <-> D-glyceraldehyde 3-phosphate + glycerone phosphate in the intracellular. D-fructose-1,6-bisphosphate D-glyceraldehyde-3-phosphate-lyase (glycerone-phosphate-forming) (EC 4.1.2.13), encoded by METHO_RS01260 or METHO_RS01325 or METHO_RS02090.
- glycerone phosphate <-> D-glyceraldehyde 3-phosphate in the intracellular. D-glyceraldehyde-3-phosphate aldose-ketose-isomerase (EC 5.3.1.1), encoded by tpiA.
- H(+) + NADH(2-) + 3-phosphonato-D-glyceroyl phosphate(4-) <-> D-glyceraldehyde 3-phosphate + NAD(+) + phosphate in the intracellular. D-glyceraldehyde-3-phosphate:NAD+ oxidoreductase (phosphorylating) (EC 1.2.1.12, 1.2.1.13, 1.2.1.59), encoded by METHO_RS04285.
- H(+) + 3-phosphonato-D-glyceroyl phosphate(4-) + NADPH <-> NADP(+) + D-glyceraldehyde 3-phosphate + phosphate in the intracellular. D-glyceraldehyde-3-phosphate:NADP+ oxidoreductase (phosphorylating) (EC 1.2.1.13, 1.2.1.59), encoded by METHO_RS04285.
- 2 H(+) + 3-phospho-D-glycerate + 2 reduced ferredoxin <-> 2 oxidized ferredoxin + H2O + D-glyceraldehyde 3-phosphate in the intracellular. D-glyceraldehyde-3-phosphate:ferredoxin oxidoreductase (EC 1.2.7.5, 1.2.7.6), encoded by METHO_RS00840.
- H2O + NADP(+) + D-glyceraldehyde 3-phosphate <-> 2 H(+) + 3-phospho-D-glycerate + NADPH in the intracellular. D-glyceraldehyde 3-phosphate:NADP+ oxidoreductase (EC 1.2.1.9), encoded by METHO_RS00840.
- 3-phospho-D-glycerate <-> 2-phospho-D-glycerate in the intracellular. 2-Phospho-D-glycerate 2,3-phosphomutase (EC 5.4.2.1, 5.4.2.4), encoded by gpmI or METHO_RS09975.
- H2O + phosphoenolpyruvate <-> 2-phospho-D-glycerate in the intracellular. 2-phospho-D-glycerate hydro-lyase (phosphoenolpyruvate-forming) (EC 4.2.1.11), encoded by eno.
- 3-phosphonato-D-glyceroyl phosphate(4-) + ADP <-> 3-phospho-D-glycerate + ATP in the intracellular. ATP:3-phospho-D-glycerate 1-phosphotransferase (EC 2.7.2.3), encoded by METHO_RS02865.
- H(+) + CO(2) + reduced ferredoxin + acetyl-CoA(4-) <-> CoA + oxidized ferredoxin + pyruvate in the intracellular. pyruvate:ferredoxin 2-oxidoreductase (CoA-acetylating) (EC 1.2.7.-, 1.2.7.1), encoded by METHO_RS11700 or porD or porA or porB or METHO_RS11505.
- pyruvate + ATP <-> H(+) + ADP + phosphoenolpyruvate in the intracellular. ATP:pyruvate 2-O-phosphotransferase (EC 2.7.1.40), encoded by pyk or ndk or ppsA.
- H(+) + H(+) + pyruvate + Thiamine diphosphate <-> CO(2) + 2-Hydroxyethyl-ThPP in the intracellular. pyruvate:thiamin diphosphate acetaldehydetransferase (decarboxylating) (EC 1.2.4.1, 2.2.1.6, 4.1.1.1), encoded by ilvN or METHO_RS08590 or METHO_RS11305 or METHO_RS11505 or METHO_RS11700 or porD or porA or porB.
- H(+) + [Dihydrolipoyllysine-residue acetyltransferase] S-acetyldihydrolipoyllysine + Thiamine diphosphate <-> 2-Hydroxyethyl-ThPP + Enzyme N6-(lipoyl)lysine in the intracellular. R03270 (EC 1.2.4.1), encoded by METHO_RS11505 or METHO_RS11700 or porD or porA or porB.
- H(+) + NADH(2-) + Enzyme N6-(lipoyl)lysine <-> dihydrolipoylprotein + NAD(+) in the intracellular. enzyme N6-(dihydrolipoyl)lysine:NAD+ oxidoreductase (EC 1.8.1.4), encoded by METHO_RS11505 or METHO_RS03495 or METHO_RS03500 or METHO_RS11700 or porD or porA or porB.
- dihydrolipoylprotein + acetyl-CoA(4-) <-> CoA + [Dihydrolipoyllysine-residue acetyltransferase] S-acetyldihydrolipoyllysine in the intracellular. acetyl-CoA:enzyme N6-(dihydrolipoyl)lysine S-acetyltransferase (EC 2.3.1.12), encoded by METHO_RS11505 or METHO_RS11700 or porD or porA or porB.
- H(+) + D-fructofuranose 1,6-bisphosphate(4-) + ADP <-> ATP + beta-D-fructofuranose 6-phosphate(2-) in the intracellular. ATP:D-fructose-6-phosphate 1-phosphotransferase (EC 2.7.1.11), encoded by METHO_RS02755 or glpX or METHO_RS09755 or pfkC.
- H2O + D-fructofuranose 1,6-bisphosphate(4-) <-> beta-D-fructofuranose 6-phosphate(2-) + phosphate in the intracellular. D-Fructose-1,6-bisphosphate 1-phosphohydrolase (EC 3.1.3.11), encoded by glpX or METHO_RS02755 or METHO_RS09755 or pfkC.
- beta-D-fructofuranose 6-phosphate(2-) <-> alpha-D-glucose 6-phosphate(2-) in the intracellular. alpha-D-Glucose 6-phosphate ketol-isomerase (EC 5.3.1.9), encoded by METHO_RS09900.
- alpha-D-glucose 6-phosphate(2-) <-> alpha-D-glucose 1-phosphate(2-) in the intracellular. alpha-D-Glucose 1-phosphate 1,6-phosphomutase (EC 5.4.2.10, 5.4.2.2, 5.4.2.5, 5.4.2.6, 5.4.2.8), encoded by glmM.
- alpha-D-glucose 6-phosphate(2-) <-> beta-D-glucose 6-phosphate(2-) in the intracellular. alpha-D-Glucose 6-phosphate ketol-isomerase (EC 5.1.3.15, 5.3.1.9), encoded by METHO_RS09900.
- beta-D-fructofuranose 6-phosphate(2-) <-> beta-D-glucose 6-phosphate(2-) in the intracellular. D-glucose-6-phosphate aldose-ketose-isomerase (EC 5.3.1.9), encoded by METHO_RS09900.
- H(+) + AMP + beta-D-glucose 6-phosphate(2-) <-> beta-D-glucose + ADP in the intracellular. ADP:D-glucose 6-phosphotransferase (EC 2.7.1.147), encoded by METHO_RS09755 or pfkC.
- H(+) + beta-D-glucose 6-phosphate(2-) + ADP <-> beta-D-glucose + ATP in the intracellular. ATP:beta-D-glucose 6-phosphotransferase (EC 2.7.1.1, 2.7.1.2), encoded by METHO_RS09755 or pfkC.
- beta-D-glucose + an oligophosphate <-> an oligophosphate + beta-D-glucose 6-phosphate(2-) in the intracellular. Polyphosphate:D-glucose 6-phosphotransferase (EC 2.7.1.63), encoded by METHO_RS09755 or pfkC.
- an oligophosphate + alpha-D-glucose <-> an oligophosphate + alpha-D-glucose 6-phosphate(2-) in the intracellular. Polyphosphate:D-glucose 6-phosphotransferase (EC 2.7.1.63), encoded by METHO_RS09755 or pfkC.
- H(+) + AMP + alpha-D-glucose 6-phosphate(2-) <-> ADP + alpha-D-glucose in the intracellular. ADP:D-glucose 6-phosphotransferase (EC 2.7.1.147), encoded by METHO_RS09755 or pfkC.
- H(+) + alpha-D-glucose 6-phosphate(2-) + ADP <-> ATP + alpha-D-glucose in the intracellular. ATP:alpha-D-glucose 6-phosphotransferase (EC 2.7.1.1, 2.7.1.2), encoded by METHO_RS09755 or pfkC.
- H2O + alpha-D-glucose 6-phosphate(2-) <-> phosphate + alpha-D-glucose in the intracellular. alpha-D-Glucose 6-phosphate phosphohydrolase (EC 3.1.3.9), encoded by METHO_RS09755 or pfkC.
- H(+) + AMP + D-fructofuranose 1,6-bisphosphate(4-) <-> ADP + beta-D-fructofuranose 6-phosphate(2-) in the intracellular. ADP:D-fructose-6-phosphate 1-phosphotransferase (EC 2.7.1.146), encoded by METHO_RS09755 or pfkC or METHO_RS02755 or glpX.
- diphosphate(3-) + AMP + acetyl-CoA(4-) <-> CoA + acetate + ATP in the intracellular. Acetate:CoA ligase (AMP-forming) (EC 6.2.1.1), encoded by METHO_RS06405 or METHO_RS09805 or acs.
- CoA + acetate + ATP <-> acetyl-CoA(4-) + ADP + phosphate in the intracellular. Acetate:CoA ligase (ADP-forming) (EC 6.2.1.13), encoded by METHO_RS06405 or METHO_RS09805 or acs.